Pathway: Metabolic pathways - Uloborus diversus (part 2 of 9)
KEGG pathway udv01100
Organism: Uloborus diversus (Eukaryotes > Animals > other Arthropods > Chelicerates)
The steps and any description are KEGG's general ones. This genome's genes are matched to them by orthology.
Only part of this genome's gene assignments is listed here.

Glycolysis (Embden-Meyerhof pathway), glucose => pyruvate (module M00001, complete in this genome)
(7) 3-Phospho-D-glyceroyl phosphate <=> 3-Phospho-D-glycerate. ATP + 3-Phospho-D-glycerate <=> ADP + 3-Phospho-D-glyceroyl phosphate (R01512, EC 2.7.2.3). Catalysed by phosphoglycerate kinase: Pgk (129235137).
(8) 3-Phospho-D-glycerate <=> 2-Phospho-D-glycerate. 2-Phospho-D-glycerate <=> 3-Phospho-D-glycerate (R01518, EC 5.4.2.12). Catalysed by 2,3-bisphosphoglycerate-independent phosphoglycerate mutase: 129218895.
(9) 2-Phospho-D-glycerate <=> Phosphoenolpyruvate. 2-Phospho-D-glycerate <=> Phosphoenolpyruvate + H2O (R00658, EC 4.2.1.11). Catalysed by enolase 1/2/3: Eno (129224438).
(10) Phosphoenolpyruvate <=> Pyruvate. ATP + Pyruvate <=> ADP + Phosphoenolpyruvate (R00200, EC 2.7.1.40). Catalysed by pyruvate kinase: 129222504, 129231877.

De novo purine biosynthesis, PRPP + glutamine => IMP (module M00048, complete in this genome)
(1) 5-Phospho-alpha-D-ribose 1-diphosphate + L-Glutamine <=> 5-Phosphoribosylamine. 5-Phosphoribosylamine + Diphosphate + L-Glutamate <=> L-Glutamine + 5-Phospho-alpha-D-ribose 1-diphosphate + H2O (R01072, EC 2.4.2.14). Catalysed by amidophosphoribosyltransferase: 129227693.
(2) 5-Phosphoribosylamine <=> 5'-Phosphoribosylglycinamide. ATP + 5-Phosphoribosylamine + Glycine <=> ADP + Orthophosphate + 5'-Phosphoribosylglycinamide (R04144, EC 6.3.4.13). Catalysed by phosphoribosylamine--glycine ligase / phosphoribosylglycinamide formyltransferase / phosphoribosylformylglycinamidine cyclo-ligase: Gart (129229434).
(3) 5'-Phosphoribosylglycinamide <=> 5'-Phosphoribosyl-N-formylglycinamide. 10-Formyltetrahydrofolate + 5'-Phosphoribosylglycinamide <=> Tetrahydrofolate + 5'-Phosphoribosyl-N-formylglycinamide (R04325, EC 2.1.2.2). Catalysed by phosphoribosylamine--glycine ligase / phosphoribosylglycinamide formyltransferase / phosphoribosylformylglycinamidine cyclo-ligase: Gart.
(4) 5'-Phosphoribosyl-N-formylglycinamide <=> 2-(Formamido)-N1-(5'-phosphoribosyl)acetamidine. ATP + 5'-Phosphoribosyl-N-formylglycinamide + L-Glutamine + H2O <=> ADP + Orthophosphate + 2-(Formamido)-N1-(5'-phosphoribosyl)acetamidine + L-Glutamate (R04463, EC 6.3.5.3). Catalysed by phosphoribosylformylglycinamidine synthase: Pfas (129217275).
(5) 2-(Formamido)-N1-(5'-phosphoribosyl)acetamidine <=> Aminoimidazole ribotide. ATP + 2-(Formamido)-N1-(5'-phosphoribosyl)acetamidine <=> ADP + Orthophosphate + Aminoimidazole ribotide (R04208, EC 6.3.3.1). Catalysed by phosphoribosylamine--glycine ligase / phosphoribosylglycinamide formyltransferase / phosphoribosylformylglycinamidine cyclo-ligase: Gart.
(6) Aminoimidazole ribotide <=> 5-Carboxyamino-1-(5-phospho-D-ribosyl)imidazole. Reaction R07404.
(7) 5-Carboxyamino-1-(5-phospho-D-ribosyl)imidazole <=> 1-(5-Phospho-D-ribosyl)-5-amino-4-imidazolecarboxylate. Reaction R07405.
* Alternative to steps 6-7: Aminoimidazole ribotide <=> 1-(5-Phospho-D-ribosyl)-5-amino-4-imidazolecarboxylate. 1-(5-Phospho-D-ribosyl)-5-amino-4-imidazolecarboxylate <=> Aminoimidazole ribotide + CO2 (R04209, EC 4.1.1.21). Catalysed by phosphoribosylaminoimidazole carboxylase / phosphoribosylaminoimidazole-succinocarboxamide synthase: Paics (129227709).
(8) 1-(5-Phospho-D-ribosyl)-5-amino-4-imidazolecarboxylate <=> 1-(5'-Phosphoribosyl)-5-amino-4-(N-succinocarboxamide)-imidazole. ATP + 1-(5-Phospho-D-ribosyl)-5-amino-4-imidazolecarboxylate + L-Aspartate <=> ADP + Orthophosphate + 1-(5'-Phosphoribosyl)-5-amino-4-(N-succinocarboxamide)-imidazole (R04591, EC 6.3.2.6). Catalysed by phosphoribosylaminoimidazole carboxylase / phosphoribosylaminoimidazole-succinocarboxamide synthase: Paics.
(9) 1-(5'-Phosphoribosyl)-5-amino-4-(N-succinocarboxamide)-imidazole <=> 1-(5'-Phosphoribosyl)-5-amino-4-imidazolecarboxamide. 1-(5'-Phosphoribosyl)-5-amino-4-(N-succinocarboxamide)-imidazole <=> Fumarate + 1-(5'-Phosphoribosyl)-5-amino-4-imidazolecarboxamide (R04559, EC 4.3.2.2). Catalysed by adenylosuccinate lyase: Adsl (129228259).
(10) 1-(5'-Phosphoribosyl)-5-amino-4-imidazolecarboxamide <=> 1-(5'-Phosphoribosyl)-5-formamido-4-imidazolecarboxamide. 10-Formyltetrahydrofolate + 1-(5'-Phosphoribosyl)-5-amino-4-imidazolecarboxamide <=> Tetrahydrofolate + 1-(5'-Phosphoribosyl)-5-formamido-4-imidazolecarboxamide (R04560, EC 2.1.2.3). Catalysed by phosphoribosylaminoimidazolecarboxamide formyltransferase / IMP cyclohydrolase: 129222853.
(11) 1-(5'-Phosphoribosyl)-5-formamido-4-imidazolecarboxamide <=> IMP. IMP + H2O <=> 1-(5'-Phosphoribosyl)-5-formamido-4-imidazolecarboxamide (R01127, EC 3.5.4.10). Catalysed by phosphoribosylaminoimidazolecarboxamide formyltransferase / IMP cyclohydrolase: 129222853.

Deoxyribonucleotide biosynthesis, ADP/GDP/CDP/UDP => dATP/dGTP/dCTP/dUTP (module M00053, complete in this genome)
(1) ADP <=> dADP. dADP + Thioredoxin disulfide + H2O <=> Thioredoxin + ADP (R02017, EC 1.17.4.1). Catalysed by ribonucleoside-diphosphate reductase subunit M1: RnrL (129224733); ribonucleoside-diphosphate reductase subunit M2: 129217681, 129217704, 129218797, 129233538, 129233678.
(2) dADP <=> dATP. ATP + dADP <=> ADP + dATP (R01137, EC 2.7.4.6). Catalysed by nucleoside-diphosphate kinase: 129218501, 129225528, 129225639, 129228163, 129228419, 129230084.
(3) New starting compound: GDP <=> dGDP. dGDP + Thioredoxin disulfide + H2O <=> GDP + Thioredoxin (R02019, EC 1.17.4.1). Catalysed by ribonucleoside-diphosphate reductase subunit M1: RnrL; ribonucleoside-diphosphate reductase subunit M2: 129217681, 129217704, 129218797, 129233538, 129233678.
(4) dGDP <=> dGTP. ATP + dGDP <=> ADP + dGTP (R01857, EC 2.7.4.6). Catalysed by nucleoside-diphosphate kinase: 129218501, 129225528, 129225639, 129228163, 129228419, 129230084.
(5) New starting compound: CDP <=> dCDP. dCDP + Thioredoxin disulfide + H2O <=> Thioredoxin + CDP (R02024, EC 1.17.4.1). Catalysed by ribonucleoside-diphosphate reductase subunit M1: RnrL; ribonucleoside-diphosphate reductase subunit M2: 129217681, 129217704, 129218797, 129233538, 129233678.
(6) dCDP <=> dCTP. ATP + dCDP <=> ADP + dCTP (R02326, EC 2.7.4.6). Catalysed by nucleoside-diphosphate kinase: 129218501, 129225528, 129225639, 129228163, 129228419, 129230084.
(7) New starting compound: UDP <=> dUDP. dUDP + Thioredoxin disulfide + H2O <=> Thioredoxin + UDP (R02018, EC 1.17.4.1). Catalysed by ribonucleoside-diphosphate reductase subunit M1: RnrL; ribonucleoside-diphosphate reductase subunit M2: 129217681, 129217704, 129218797, 129233538, 129233678.
(8) dUDP <=> dUTP. ATP + dUDP <=> ADP + dUTP (R02331, EC 2.7.4.6). Catalysed by nucleoside-diphosphate kinase: 129218501, 129225528, 129225639, 129228163, 129228419, 129230084.

beta-Oxidation, peroxisome, VLCFA (module M00861, complete in this genome)
(1) (6Z,9Z,12Z,15Z,18Z,21Z)-Tetracosahexaenoyl-CoA => (2E,6Z,9Z,12Z,15Z,18Z,21Z)-Tetracosaheptaenoyl-CoA. (6Z,9Z,12Z,15Z,18Z,21Z)-Tetracosahexaenoyl-CoA + Oxygen <=> (2E,6Z,9Z,12Z,15Z,18Z,21Z)-Tetracosaheptaenoyl-CoA + Hydrogen peroxide (R07934, EC 1.3.3.6). Catalysed by acyl-CoA oxidase: ACOX1, 129223269, 129223280, 129224058.
(2) (2E,6Z,9Z,12Z,15Z,18Z,21Z)-Tetracosaheptaenoyl-CoA => (3R,6Z,9Z,12Z,15Z,18Z,21Z)-3-Hydroxytetracosahexaenoyl-CoA. (3R,6Z,9Z,12Z,15Z,18Z,21Z)-3-Hydroxytetracosahexaenoyl-CoA <=> (2E,6Z,9Z,12Z,15Z,18Z,21Z)-Tetracosaheptaenoyl-CoA + H2O (R07935, EC 4.2.1.119). Catalysed by (3R)-3-hydroxyacyl-CoA dehydrogenase / 3a,7a,12a-trihydroxy-5b-cholest-24-enoyl-CoA hydratase / enoyl-CoA hydratase 2: Mfe2 (129217480).
(3) (3R,6Z,9Z,12Z,15Z,18Z,21Z)-3-Hydroxytetracosahexaenoyl-CoA => (6Z,9Z,12Z,15Z,18Z,21Z)-3-Oxotetracosahexaenoyl-CoA. (3R,6Z,9Z,12Z,15Z,18Z,21Z)-3-Hydroxytetracosahexaenoyl-CoA + NAD+ <=> (6Z,9Z,12Z,15Z,18Z,21Z)-3-Oxotetracosahexaenoyl-CoA + NADH + H+ (R07936, EC 1.1.1.-). Catalysed by (3R)-3-hydroxyacyl-CoA dehydrogenase / 3a,7a,12a-trihydroxy-5b-cholest-24-enoyl-CoA hydratase / enoyl-CoA hydratase 2: Mfe2.
(4) (6Z,9Z,12Z,15Z,18Z,21Z)-3-Oxotetracosahexaenoyl-CoA => (4Z,7Z,10Z,13Z,16Z,19Z)-Docosahexaenoyl-CoA. (4Z,7Z,10Z,13Z,16Z,19Z)-Docosahexaenoyl-CoA + Acetyl-CoA <=> CoA + (6Z,9Z,12Z,15Z,18Z,21Z)-3-Oxotetracosahexaenoyl-CoA (R07937, EC 2.3.1.176). Catalysed by sterol carrier protein 2: 129222135, 129225292.
(5) New starting compound: (6Z,9Z,12Z,15Z,18Z)-Tetracosapentaenoyl-CoA => (2E,6Z,9Z,12Z,15Z,18Z)-Tetracosahexaenoyl-CoA. (6Z,9Z,12Z,15Z,18Z)-Tetracosapentaenoyl-CoA + Oxygen <=> (2E,6Z,9Z,12Z,15Z,18Z)-Tetracosahexaenoyl-CoA + Hydrogen peroxide (R07950, EC 1.3.3.6). Catalysed by acyl-CoA oxidase: ACOX1, 129223269, 129223280, 129224058.
(6) (2E,6Z,9Z,12Z,15Z,18Z)-Tetracosahexaenoyl-CoA => (3R,6Z,9Z,12Z,15Z,18Z)-3-Hydroxytetracosapentaenoyl-CoA. (3R,6Z,9Z,12Z,15Z,18Z)-3-Hydroxytetracosapentaenoyl-CoA <=> (2E,6Z,9Z,12Z,15Z,18Z)-Tetracosahexaenoyl-CoA + H2O (R07951, EC 4.2.1.119). Catalysed by (3R)-3-hydroxyacyl-CoA dehydrogenase / 3a,7a,12a-trihydroxy-5b-cholest-24-enoyl-CoA hydratase / enoyl-CoA hydratase 2: Mfe2.
(7) (3R,6Z,9Z,12Z,15Z,18Z)-3-Hydroxytetracosapentaenoyl-CoA => (6Z,9Z,12Z,15Z,18Z)-3-Oxotetracosapentaenoyl-CoA. (3R,6Z,9Z,12Z,15Z,18Z)-3-Hydroxytetracosapentaenoyl-CoA + NAD+ <=> (6Z,9Z,12Z,15Z,18Z)-3-Oxotetracosapentaenoyl-CoA + NADH + H+ (R07952, EC 1.1.1.-). Catalysed by (3R)-3-hydroxyacyl-CoA dehydrogenase / 3a,7a,12a-trihydroxy-5b-cholest-24-enoyl-CoA hydratase / enoyl-CoA hydratase 2: Mfe2.
(8) (6Z,9Z,12Z,15Z,18Z)-3-Oxotetracosapentaenoyl-CoA => (4Z,7Z,10Z,13Z,16Z)-Docosapentaenoyl-CoA. (4Z,7Z,10Z,13Z,16Z)-Docosapentaenoyl-CoA + Acetyl-CoA <=> CoA + (6Z,9Z,12Z,15Z,18Z)-3-Oxotetracosapentaenoyl-CoA (R07953, EC 2.3.1.176). Catalysed by sterol carrier protein 2: 129222135, 129225292.

Heme biosynthesis, animals and fungi, glycine => heme (module M00868, complete in this genome)
(1) Glycine <=> 5-Aminolevulinate. Succinyl-CoA + Glycine <=> 5-Aminolevulinate + CoA + CO2 (R00830, EC 2.3.1.37). Catalysed by 5-aminolevulinate synthase: 129222271, Alas (129231307).
(2) 5-Aminolevulinate <=> Porphobilinogen. 2 5-Aminolevulinate <=> Porphobilinogen + 2 H2O (R00036, EC 4.2.1.24). Catalysed by porphobilinogen synthase: 129219946.
(3) Porphobilinogen <=> Hydroxymethylbilane. 4 Porphobilinogen + H2O <=> Hydroxymethylbilane + 4 Ammonia (R00084, EC 2.5.1.61). Catalysed by hydroxymethylbilane synthase: l(3)02640 (129226569).
(4) Hydroxymethylbilane <=> Uroporphyrinogen III. Hydroxymethylbilane <=> Uroporphyrinogen III + H2O (R03165, EC 4.2.1.75). Catalysed by uroporphyrinogen-III synthase: 129229521, 129229602.
(5) Uroporphyrinogen III <=> Coproporphyrinogen III. Uroporphyrinogen III <=> Coproporphyrinogen III + 4 CO2 (R03197, EC 4.1.1.37). Catalysed by uroporphyrinogen decarboxylase: Urod (129222366).
(6) Coproporphyrinogen III <=> Protoporphyrinogen IX. Coproporphyrinogen III + Oxygen <=> Protoporphyrinogen IX + 2 CO2 + 2 H2O (R03220, EC 1.3.3.3). Catalysed by coproporphyrinogen III oxidase: Coprox (129218110).
(7) Protoporphyrinogen IX <=> Protoporphyrin. Protoporphyrinogen IX + 3 Oxygen <=> Protoporphyrin + 3 Hydrogen peroxide (R03222, EC 1.3.3.4). Catalysed by protoporphyrinogen/coproporphyrinogen III oxidase: Ppox (129227447).
(8) Protoporphyrin <=> Heme. Protoporphyrin + Fe2+ <=> Heme + 2 H+ (R00310, EC 4.98.1.1). Catalysed by protoporphyrin/coproporphyrin ferrochelatase: FeCH (129223359).

Ubiquinone biosynthesis, eukaryotes, 4-hydroxybenzoate + polyprenyl-PP => ubiquinone (module M00128, complete in this genome)
(1) 4-Hydroxybenzoate + all-trans-Polyprenyl diphosphate <=> 4-Hydroxy-3-polyprenylbenzoate. all-trans-Polyprenyl diphosphate + 4-Hydroxybenzoate <=> 4-Hydroxy-3-polyprenylbenzoate + Diphosphate (R05000, EC 2.5.1.39). Catalysed by 4-hydroxybenzoate polyprenyltransferase: Coq2 (129227571).
(2) 4-Hydroxy-3-polyprenylbenzoate <=> 3,4-Dihydroxy-5-polyprenylbenzoate. 4-Hydroxy-3-polyprenylbenzoate + 2 Reduced [2Fe-2S] ferredoxin + Oxygen + 2 H+ <=> 3,4-Dihydroxy-5-polyprenylbenzoate + 2 Oxidized [2Fe-2S] ferredoxin + H2O (R08770, EC 1.14.15.45). Catalysed by 4-hydroxy-3-polyprenylbenzoate 5-hydroxylase / 2-methoxy-6-polyprenylphenol 4-hydroxylase: Coq6 (129222194).
(3) 3,4-Dihydroxy-5-polyprenylbenzoate <=> 3-Methoxy-4-hydroxy-5-polyprenylbenzoate. 3,4-Dihydroxy-5-polyprenylbenzoate + S-Adenosyl-L-methionine <=> 3-Methoxy-4-hydroxy-5-polyprenylbenzoate + S-Adenosyl-L-homocysteine (R08771, EC 2.1.1.114). Catalysed by polyprenyldihydroxybenzoate methyltransferase / 3-demethylubiquinol 3-O-methyltransferase: 129223862.
(4) 3-Methoxy-4-hydroxy-5-polyprenylbenzoate <=> 2-Polyprenyl-6-methoxyphenol. 3-Methoxy-4-hydroxy-5-polyprenylbenzoate <=> 2-Polyprenyl-6-methoxyphenol + CO2 (R08772, EC 4.1.1.130). Catalysed by 4-hydroxy-3-methoxy-5-polyprenylbenzoate decarboxylase: 129231345, 129232345.
(5) 2-Polyprenyl-6-methoxyphenol <=> 2-Methoxy-6-all-trans-polyprenyl-1,4-benzoquinol. 2-Polyprenyl-6-methoxyphenol + 2 Reduced [2Fe-2S] ferredoxin + Oxygen + 2 H+ <=> 2-Methoxy-6-all-trans-polyprenyl-1,4-benzoquinol + 2 Oxidized [2Fe-2S] ferredoxin + H2O (R13426, EC 1.14.15.46). Catalysed by 4-hydroxy-3-polyprenylbenzoate 5-hydroxylase / 2-methoxy-6-polyprenylphenol 4-hydroxylase: Coq6.
(6) 2-Methoxy-6-all-trans-polyprenyl-1,4-benzoquinol <=> 5-Methoxy-2-methyl-3-(all-trans-polyprenyl)benzene-1,4-diol. S-Adenosyl-L-methionine + 2-Methoxy-6-all-trans-polyprenyl-1,4-benzoquinol <=> S-Adenosyl-L-homocysteine + 5-Methoxy-2-methyl-3-(all-trans-polyprenyl)benzene-1,4-diol (R09737, EC 2.1.1.201). Catalysed by 2-methoxy-6-polyprenyl-1,4-benzoquinol methylase: Coq5 (129225718).
(7) 5-Methoxy-2-methyl-3-(all-trans-polyprenyl)benzene-1,4-diol => 2-Polyprenyl-3-methyl-6-methoxy-1,4-benzoquinone. Reaction R13456.
(8) 2-Polyprenyl-3-methyl-6-methoxy-1,4-benzoquinone <=> 2-Polyprenyl-3-methyl-5-hydroxy-6-methoxy-1,4-benzoquinone. 2-Polyprenyl-3-methyl-6-methoxy-1,4-benzoquinone + NADH + Oxygen <=> 2-Polyprenyl-3-methyl-5-hydroxy-6-methoxy-1,4-benzoquinone + NAD+ + H2O (R13408, EC 1.14.13.253). Catalysed by 3-demethoxyubiquinone 3-hydroxylase (NADH): Coq7 (129229243).
(9) 2-Polyprenyl-3-methyl-5-hydroxy-6-methoxy-1,4-benzoquinone <=> Ubiquinone. 2-Polyprenyl-3-methyl-5-hydroxy-6-methoxy-1,4-benzoquinone + S-Adenosyl-L-methionine <=> Ubiquinone + S-Adenosyl-L-homocysteine (R08781, EC 2.1.1.64). Catalysed by polyprenyldihydroxybenzoate methyltransferase / 3-demethylubiquinol 3-O-methyltransferase: 129223862.

C5 isoprenoid biosynthesis, mevalonate pathway (module M00095, complete in this genome)
(1) Acetyl-CoA <=> Acetoacetyl-CoA. Reaction R00238 (129221478, 129221871, 129233920, yip2, Mtpbeta), as in step 28 of module M00087.
(2) Acetoacetyl-CoA + Acetyl-CoA <=> (S)-3-Hydroxy-3-methylglutaryl-CoA. (S)-3-Hydroxy-3-methylglutaryl-CoA + CoA <=> Acetyl-CoA + H2O + Acetoacetyl-CoA (R01978, EC 2.3.3.10). Catalysed by hydroxymethylglutaryl-CoA synthase: 129224719.
(3) (S)-3-Hydroxy-3-methylglutaryl-CoA <=> (R)-Mevalonate. (R)-Mevalonate + CoA + 2 NADP+ <=> (S)-3-Hydroxy-3-methylglutaryl-CoA + 2 NADPH + 2 H+ (R02082, EC 1.1.1.34). Catalysed by hydroxymethylglutaryl-CoA reductase (NADPH): Hmgcr (129217472).
(4) (R)-Mevalonate <=> (R)-5-Phosphomevalonate. ATP + (R)-Mevalonate <=> ADP + (R)-5-Phosphomevalonate (R02245, EC 2.7.1.36). Catalysed by mevalonate kinase: 129227601.
(5) (R)-5-Phosphomevalonate <=> (R)-5-Diphosphomevalonate. ATP + (R)-5-Phosphomevalonate <=> ADP + (R)-5-Diphosphomevalonate (R03245, EC 2.7.4.2). Catalysed by phosphomevalonate kinase: 129223982.
(6) (R)-5-Diphosphomevalonate <=> Isopentenyl diphosphate. ATP + (R)-5-Diphosphomevalonate <=> ADP + Orthophosphate + Isopentenyl diphosphate + CO2 (R01121, EC 4.1.1.33). Catalysed by diphosphomevalonate decarboxylase: Mvd (129223930).
(7) Isopentenyl diphosphate <=> Dimethylallyl diphosphate (R01123, EC 5.3.3.2). Catalysed by isopentenyl-diphosphate Delta-isomerase: Idi (129231885).

Pyrimidine degradation, uracil => beta-alanine, thymine => 3-aminoisobutanoate (module M00046, complete in this genome)
(1) Uracil <=> 5,6-Dihydrouracil. 5,6-Dihydrouracil + NADP+ <=> Uracil + NADPH + H+ (R00978, EC 1.3.1.2). Catalysed by dihydropyrimidine dehydrogenase (NADP+): su(r) (129216977).
(2) 5,6-Dihydrouracil <=> 3-Ureidopropionate. 5,6-Dihydrouracil + H2O <=> 3-Ureidopropionate (R02269, EC 3.5.2.2). Catalysed by dihydropyrimidinase: CRMP (129219464).
(3) 3-Ureidopropionate <=> beta-Alanine. 3-Ureidopropionate + H2O <=> beta-Alanine + CO2 + Ammonia (R00905, EC 3.5.1.6). Catalysed by beta-ureidopropionase: 129226571.
(4) New starting compound: Thymine <=> (R)-5,6-Dihydrothymine. (R)-5,6-Dihydrothymine + NADP+ <=> Thymine + NADPH + H+ (R01415, EC 1.3.1.2). Catalysed by dihydropyrimidine dehydrogenase (NADP+): su(r).
(5) (R)-5,6-Dihydrothymine <=> (R)-3-Ureidoisobutyrate. (R)-5,6-Dihydrothymine + H2O <=> (R)-3-Ureidoisobutyrate (R03055, EC 3.5.2.2). Catalysed by dihydropyrimidinase: CRMP.
(6) (R)-3-Ureidoisobutyrate <=> (R)-3-Amino-2-methylpropanoate. (R)-3-Ureidoisobutyrate + H2O <=> (R)-3-Amino-2-methylpropanoate + CO2 + Ammonia (R04666, EC 3.5.1.6). Catalysed by beta-ureidopropionase: 129226571.

Tetrahydrobiopterin biosynthesis, GTP => BH4 (module M00842, complete in this genome)
(1) GTP <=> Formamidopyrimidine nucleoside triphosphate. GTP + H2O <=> Formamidopyrimidine nucleoside triphosphate (R00428, EC 3.5.4.16). Catalysed by GTP cyclohydrolase IA: Pu (129224017).
(2) Formamidopyrimidine nucleoside triphosphate <=> 2,5-Diaminopyrimidine nucleoside triphosphate. Formamidopyrimidine nucleoside triphosphate + H2O <=> 2,5-Diaminopyrimidine nucleoside triphosphate + Formate (R05046, EC 3.5.4.16). Catalysed by GTP cyclohydrolase IA: Pu.
(3) 2,5-Diaminopyrimidine nucleoside triphosphate <=> 2,5-Diamino-6-(5'-triphosphoryl-3',4'-trihydroxy-2'-oxopentyl)-amino-4-oxopyrimidine (R05048, EC 3.5.4.16). Catalysed by GTP cyclohydrolase IA: Pu.
(4) 2,5-Diamino-6-(5'-triphosphoryl-3',4'-trihydroxy-2'-oxopentyl)-amino-4-oxopyrimidine <=> 7,8-Dihydroneopterin 3'-triphosphate. 7,8-Dihydroneopterin 3'-triphosphate + H2O <=> 2,5-Diamino-6-(5'-triphosphoryl-3',4'-trihydroxy-2'-oxopentyl)-amino-4-oxopyrimidine (R04639, EC 3.5.4.16). Catalysed by GTP cyclohydrolase IA: Pu.
(5) 7,8-Dihydroneopterin 3'-triphosphate <=> 6-Pyruvoyltetrahydropterin. 7,8-Dihydroneopterin 3'-triphosphate <=> 6-Pyruvoyltetrahydropterin + Triphosphate (R04286, EC 4.2.3.12). Catalysed by 6-pyruvoyltetrahydropterin/6-carboxytetrahydropterin synthase: purple (129220494).
(6) 6-Pyruvoyltetrahydropterin <=> Tetrahydrobiopterin. Tetrahydrobiopterin + 2 NADP+ <=> 6-Pyruvoyltetrahydropterin + 2 NADPH + 2 H+ (R08208, EC 1.1.1.153). Catalysed by sepiapterin reductase: 129222991.

Pyrimidine deoxyribonucleotide biosynthesis, UDP => dTTP (module M00938, complete in this genome)
(1) UDP <=> dUDP. Reaction R02018 (RnrL, 129217681, 129217704, 129218797, 129233538, 129233678), as in step 7 of module M00053.
(2) dUDP <=> dUTP. Reaction R02331 (129218501, 129225528, 129225639, 129228163, 129228419, 129230084), as in step 8 of module M00053.
(3) dUTP <=> dUMP. dUTP + H2O <=> dUMP + Diphosphate (R02100, EC 3.6.1.23). Catalysed by dUTP diphosphatase: dUTPase (129220994), 129233541.
(4) dUMP <=> dTMP. dUMP + 5,10-Methylenetetrahydrofolate <=> Dihydrofolate + dTMP (R02101, EC 2.1.1.45). Catalysed by thymidylate synthase: 129224598.
(5) dTMP <=> dTDP. ATP + dTMP <=> ADP + dTDP (R02094, EC 2.7.4.9). Catalysed by dTMP kinase: 129234627.
(6) dTDP <=> dTTP. ATP + dTDP <=> ADP + dTTP (R02093, EC 2.7.4.6). Catalysed by nucleoside-diphosphate kinase: 129218501, 129225528, 129225639, 129228163, 129228419, 129230084.

Guanine ribonucleotide biosynthesis, IMP => GDP,GTP (module M00050, complete in this genome)
(1) IMP <=> Xanthosine 5'-phosphate. IMP + NAD+ + H2O <=> Xanthosine 5'-phosphate + NADH + H+ (R01130, EC 1.1.1.205). Catalysed by IMP dehydrogenase: ras (129227038).
(2) Xanthosine 5'-phosphate <=> GMP. ATP + Xanthosine 5'-phosphate + Ammonia <=> AMP + Diphosphate + GMP (R01230, EC 6.3.5.2). Catalysed by GMP synthase (glutamine-hydrolysing): bur (129223409). Alternatively: ATP + Xanthosine 5'-phosphate + L-Glutamine + H2O <=> AMP + Diphosphate + GMP + L-Glutamate (R01231, EC 6.3.5.2). Catalysed by GMP synthase (glutamine-hydrolysing): bur.
(3) GMP <=> GDP. ATP + GMP <=> ADP + GDP (R00332, EC 2.7.4.8). Catalysed by guanylate kinase: 129225568.
(4) GDP <=> GTP. ATP + GDP <=> ADP + GTP (R00330, EC 2.7.4.6). Catalysed by nucleoside-diphosphate kinase: 129218501, 129225528, 129225639, 129228163, 129228419, 129230084.

Pyrimidine ribonucleotide biosynthesis, UMP => UDP/UTP,CDP/CTP (module M00052, complete in this genome)
(1) UMP <=> UDP. ATP + UMP <=> ADP + UDP (R00158, EC 2.7.4.14). Catalysed by UMP-CMP kinase: 129227678.
(2) UDP <=> UTP. ATP + UDP <=> ADP + UTP (R00156, EC 2.7.4.6). Catalysed by nucleoside-diphosphate kinase: 129218501, 129225528, 129225639, 129228163, 129228419, 129230084.
(3) UTP <=> CTP. ATP + UTP + Ammonia <=> ADP + Orthophosphate + CTP (R00571, EC 6.3.4.2). Catalysed by CTP synthase: Ctps (129230108). Alternatively: ATP + UTP + L-Glutamine + H2O <=> ADP + Orthophosphate + CTP + L-Glutamate (R00573, EC 6.3.4.2). Catalysed by CTP synthase: Ctps.
(4) CTP <=> CDP. ATP + CDP <=> ADP + CTP (R00570, EC 2.7.4.6). Catalysed by nucleoside-diphosphate kinase: 129218501, 129225528, 129225639, 129228163, 129228419, 129230084.

C1-unit interconversion, eukaryotes (module M00141, complete in this genome)
(1) Tetrahydrofolate <=> 5,10-Methylenetetrahydrofolate. 5,10-Methylenetetrahydrofolate + Glycine + H2O <=> Tetrahydrofolate + L-Serine (R00945, EC 2.1.2.1). Catalysed by glycine hydroxymethyltransferase: 129219462, 129227349, 129232318.
(2) 5,10-Methylenetetrahydrofolate <=> 5,10-Methenyltetrahydrofolate. 5,10-Methylenetetrahydrofolate + NADP+ <=> 5,10-Methenyltetrahydrofolate + NADPH (R01220, EC 1.5.1.5). Catalysed by methylenetetrahydrofolate dehydrogenase (NADP+) / methenyltetrahydrofolate cyclohydrolase / formyltetrahydrofolate synthetase: pug (129227821). Alternatively: 5,10-Methylenetetrahydrofolate + NAD+ <=> 5,10-Methenyltetrahydrofolate + NADH (R01218, EC 1.5.1.15). Catalysed by methylenetetrahydrofolate dehydrogenase(NAD+) / 5,10-methenyltetrahydrofolate cyclohydrolase: Nmdmc (129222012).
(3) 5,10-Methenyltetrahydrofolate <=> 10-Formyltetrahydrofolate. 5,10-Methenyltetrahydrofolate + H2O <=> 10-Formyltetrahydrofolate + H+ (R01655, EC 3.5.4.9). Catalysed by methylenetetrahydrofolate dehydrogenase (NADP+) / methenyltetrahydrofolate cyclohydrolase / formyltetrahydrofolate synthetase: pug; methylenetetrahydrofolate dehydrogenase(NAD+) / 5,10-methenyltetrahydrofolate cyclohydrolase: Nmdmc.
(4) 10-Formyltetrahydrofolate <=> Tetrahydrofolate. Tetrahydrofolate + Formate + ATP <=> ADP + Orthophosphate + 10-Formyltetrahydrofolate (R00943, EC 6.3.4.3). Catalysed by methylenetetrahydrofolate dehydrogenase (NADP+) / methenyltetrahydrofolate cyclohydrolase / formyltetrahydrofolate synthetase: pug.

Coenzyme A biosynthesis, pantothenate => CoA (module M00120, complete in this genome)
(1) Pantothenate <=> D-4'-Phosphopantothenate. ATP + Pantothenate <=> ADP + D-4'-Phosphopantothenate (R03018, EC 2.7.1.33). Catalysed by type II pantothenate kinase: 129223687, fbl (129231418).
(2) D-4'-Phosphopantothenate <=> (R)-4'-Phosphopantothenoyl-L-cysteine. ATP + D-4'-Phosphopantothenate + L-Cysteine <=> AMP + Diphosphate + (R)-4'-Phosphopantothenoyl-L-cysteine (R04230, EC 6.3.2.51). Catalysed by phosphopantothenate---cysteine ligase (ATP): 129225652, 129233535.
(3) (R)-4'-Phosphopantothenoyl-L-cysteine <=> Pantetheine 4'-phosphate. (R)-4'-Phosphopantothenoyl-L-cysteine <=> Pantetheine 4'-phosphate + CO2 (R03269, EC 4.1.1.36). Catalysed by phosphopantothenoylcysteine decarboxylase: Ppcdc (129224500).
(4) Pantetheine 4'-phosphate <=> Dephospho-CoA. ATP + Pantetheine 4'-phosphate <=> Diphosphate + Dephospho-CoA (R03035, EC 2.7.7.3). Catalysed by phosphopantetheine adenylyltransferase / dephospho-CoA kinase: Ppat-Dpck (129222964).
(5) Dephospho-CoA <=> CoA. ATP + Dephospho-CoA <=> ADP + CoA (R00130, EC 2.7.1.24). Catalysed by phosphopantetheine adenylyltransferase / dephospho-CoA kinase: Ppat-Dpck.

Sphingosine biosynthesis (module M00099, complete in this genome)
(1) Palmitoyl-CoA <=> 3-Dehydrosphinganine. Palmitoyl-CoA + L-Serine <=> 3-Dehydrosphinganine + CoA + CO2 (R01281, EC 2.3.1.50). Catalysed by serine palmitoyltransferase: Spt-I (129216157), 129221084, 129223841, 129223843, 129233346, 129233354.
(2) 3-Dehydrosphinganine <=> Sphinganine. Sphinganine + NADP+ <=> 3-Dehydrosphinganine + NADPH + H+ (R02978, EC 1.1.1.102). Catalysed by 3-dehydrosphinganine reductase: Kdsr (129225713).
(3) Sphinganine <=> Dihydroceramide. Acyl-CoA + Sphinganine <=> CoA + Dihydroceramide (R06517, EC 2.3.1.291, 2.3.1.299). Catalysed by sphingoid base N-stearoyltransferase: 129216941; sphingoid base N-palmitoyltransferase: 129227604.
(4) Dihydroceramide <=> N-Acylsphingosine. Dihydroceramide + 2 Ferrocytochrome b5 + Oxygen + 2 H+ <=> N-Acylsphingosine + 2 Ferricytochrome b5 + 2 H2O (R06519, EC 1.14.19.17). Catalysed by sphingolipid 4-desaturase/C4-monooxygenase: ifc (129222138).
(5) N-Acylsphingosine <=> Sphingosine. N-Acylsphingosine + H2O <=> Fatty acid + Sphingosine (R01494, EC 3.5.1.23). Catalysed by alkaline ceramidase: bwa (129221755); neutral ceramidase: 129217139, CDase (129225311).

N-glycan precursor trimming (module M00073, complete in this genome)
(1) (Glc)3 (GlcNAc)2 (Man)9 (Asn)1 <=> (Glc)2 (GlcNAc)2 (Man)9 (Asn)1. H2O + G00009 <=> beta-D-Glucose + G00171 (R05979, EC 3.2.1.106). Catalysed by mannosyl-oligosaccharide glucosidase: GCS1 (129221999).
(2) (Glc)2 (GlcNAc)2 (Man)9 (Asn)1 <=> (Glc)1 (GlcNAc)2 (Man)9 (Asn)1. H2O + G00171 <=> D-Glucose + G00010 (R05980, EC 3.2.1.207). Catalysed by mannosyl-oligosaccharide alpha-1,3-glucosidase: GCS2alpha (129223391).
(3) (Glc)1 (GlcNAc)2 (Man)9 (Asn)1 <=> (GlcNAc)2 (Man)9 (Asn)1. H2O + G00010 <=> D-Glucose + G00011 (R05981, EC 3.2.1.207). Catalysed by mannosyl-oligosaccharide alpha-1,3-glucosidase: GCS2alpha.
(4) (GlcNAc)2 (Man)9 (Asn)1 <=> (GlcNAc)2 (Man)8 (Asn)1. H2O + G00011 <=> D-Mannose + G10694 (R06722, EC 3.2.1.209). Catalysed by endoplasmic reticulum Man9GlcNAc2 1,2-alpha-mannosidase: alpha-Man-Ib (129223954).
(5) (GlcNAc)2 (Man)8 (Asn)1 <=> (GlcNAc)2 (Man)5 (Asn)1. G10694 + 3 H2O <=> G00012 + 3 D-Mannose (R12479, EC 3.2.1.113). Catalysed by mannosyl-oligosaccharide alpha-1,2-mannosidase: alpha-Man-Ia (129224096).

Keratan sulfate degradation (module M00079, complete in this genome)
(1) Keratan sulfate <=> (Gal)2 (GlcNAc)2 (S)3. Reaction R07805.
(2) (Gal)2 (GlcNAc)2 (S)3 <=> (Gal)2 (GlcNAc)2 (S)2. G01945 + H2O <=> G01977 + Sulfate (R07806, EC 3.1.6.4). Catalysed by N-acetylgalactosamine-6-sulfatase: 129223889.
(3) (Gal)2 (GlcNAc)2 (S)2 <=> (Gal)1 (GlcNAc)2 (S)2. G01977 + H2O <=> G13073 + D-Galactose (R07807, EC 3.2.1.23). Catalysed by beta-galactosidase: 129227244.
(4) (Gal)1 (GlcNAc)2 (S)2 <=> (Gal)1 (GlcNAc)2 (S)1. G13073 + H2O <=> G13074 + Sulfate (R07808, EC 3.1.6.14). Catalysed by N-acetylglucosamine-6-sulfatase: 129220926.
(5) (Gal)1 (GlcNAc)2 (S)1 <=> (Gal)1 (GlcNAc)1 (S)1. G13074 + H2O <=> G01391 + N-Acetyl-D-glucosamine (R07809, EC 3.2.1.52). Catalysed by hexosaminidase: 129217176, 129223778, 129224592.
* Alternative to steps 4-5: (Gal)1 (GlcNAc)2 (S)2 <=> (Gal)1 (GlcNAc)1 (S)1. G13073 + H2O <=> G01391 + N-Acetyl-D-glucosamine 6-sulfate (R07810, EC 3.2.1.52). Catalysed by hexosaminidase: 129217176, 129223778, 129224592.

Molybdenum cofactor biosynthesis, GTP => molybdenum cofactor (module M00880, complete in this genome)
(1) GTP <=> (8S)-3',8-Cyclo-7,8-dihydroguanosine 5'-triphosphate. GTP + S-Adenosyl-L-methionine + Reduced acceptor <=> (8S)-3',8-Cyclo-7,8-dihydroguanosine 5'-triphosphate + 5'-Deoxyadenosine + L-Methionine + Acceptor (R09394, EC 4.1.99.22). Catalysed by GTP 3',8-cyclase / cyclic pyranopterin monophosphate synthase: Mocs1 (129225820).
(2) (8S)-3',8-Cyclo-7,8-dihydroguanosine 5'-triphosphate <=> Precursor Z. (8S)-3',8-Cyclo-7,8-dihydroguanosine 5'-triphosphate + H2O <=> Precursor Z + Diphosphate (R11372, EC 4.6.1.17). Catalysed by GTP 3',8-cyclase / cyclic pyranopterin monophosphate synthase: Mocs1.
(3) Precursor Z <=> Molybdopterin. Precursor Z + 2 Thiocarboxy-[sulfur-carrier protein] <=> Molybdopterin + 2 Sulfur-carrier protein (R09395, EC 2.8.1.12). Catalysed by molybdopterin synthase catalytic subunit: 129234352.
(4) Molybdopterin <=> Adenylated molybdopterin. ATP + Molybdopterin <=> Diphosphate + Adenylated molybdopterin (R09726, EC 2.7.7.75). Catalysed by gephyrin: cin (129217351).
(5) Adenylated molybdopterin <=> Molybdoenzyme molybdenum cofactor. Adenylated molybdopterin + Molybdate <=> Molybdoenzyme molybdenum cofactor + AMP + H2O (R09735, EC 2.10.1.1). Catalysed by gephyrin: cin.

Methionine degradation (module M00035, complete in this genome)
(1) L-Methionine <=> S-Adenosyl-L-methionine. Orthophosphate + Diphosphate + S-Adenosyl-L-methionine <=> ATP + L-Methionine + H2O (R00177, EC 2.5.1.6). Catalysed by S-adenosylmethionine synthetase: 129221521, 129226510, 129231434.
(2) S-Adenosyl-L-methionine <=> S-Adenosyl-L-homocysteine. S-Adenosyl-L-methionine + DNA cytosine <=> S-Adenosyl-L-homocysteine + 5-Methylcytosine in DNA (R04858, EC 2.1.1.37). Catalysed by DNA (cytosine-5)-methyltransferase 1: 129234143, 129234173; DNA (cytosine-5)-methyltransferase 3: 129219031.
(3) S-Adenosyl-L-homocysteine <=> L-Homocysteine. S-Adenosyl-L-homocysteine + H2O <=> Adenosine + L-Homocysteine (R00192, EC 3.13.2.1). Catalysed by adenosylhomocysteinase: 129225584, Ahcy (129228215).
(4) L-Serine + L-Homocysteine <=> L-Cystathionine. L-Serine + L-Homocysteine <=> L-Cystathionine + H2O (R01290, EC 4.2.1.22). Catalysed by cystathionine beta-synthase: 129232360, 129232487.

Adenine ribonucleotide biosynthesis, IMP => ADP,ATP (module M00049, complete in this genome)
(1) IMP <=> N6-(1,2-Dicarboxyethyl)-AMP. GTP + IMP + L-Aspartate <=> GDP + Orthophosphate + N6-(1,2-Dicarboxyethyl)-AMP (R01135, EC 6.3.4.4). Catalysed by adenylosuccinate synthase: 129223769, 129223880.
(2) N6-(1,2-Dicarboxyethyl)-AMP <=> AMP. N6-(1,2-Dicarboxyethyl)-AMP <=> Fumarate + AMP (R01083, EC 4.3.2.2). Catalysed by adenylosuccinate lyase: Adsl.
(3) AMP => ADP. ATP + AMP <=> 2 ADP (R00127, EC 2.7.4.3). Catalysed by adenylate kinase: Ak2 (129223812), Ak1 (129224055); adenylate kinase: Ak6 (129222529). Alternatively: Nucleoside triphosphate + AMP <=> NDP + ADP (R00333, EC 2.7.4.10). Catalysed by nucleoside-triphosphate--adenylate kinase: Ak3 (129225055).
(4) ADP <=> ATP. ATP + NDP <=> ADP + Nucleoside triphosphate (R00331, EC 2.7.4.6). Catalysed by nucleoside-diphosphate kinase: 129218501, 129225528, 129225639, 129228163, 129228419, 129230084.

Inositol phosphate metabolism, PI=> PIP2 => Ins(1,4,5)P3 => Ins(1,3,4,5)P4 (module M00130, complete in this genome)
(1) 1-Phosphatidyl-D-myo-inositol <=> 1-Phosphatidyl-1D-myo-inositol 4-phosphate. ATP + 1-Phosphatidyl-D-myo-inositol <=> ADP + 1-Phosphatidyl-1D-myo-inositol 4-phosphate (R03361, EC 2.7.1.67). Catalysed by phosphatidylinositol 4-kinase A: Pi4KIIIalpha (129221587), 129233219; phosphatidylinositol 4-kinase type 2: 129218351, 129226601; phosphatidylinositol 4-kinase B: fwd (129229232).
(2) 1-Phosphatidyl-1D-myo-inositol 4-phosphate <=> 1-Phosphatidyl-D-myo-inositol 4,5-bisphosphate. ATP + 1-Phosphatidyl-1D-myo-inositol 4-phosphate <=> ADP + 1-Phosphatidyl-D-myo-inositol 4,5-bisphosphate (R03469, EC 2.7.1.68). Catalysed by 1-phosphatidylinositol-4-phosphate 5-kinase: 129218248, 129226037, 129231671.
(3) 1-Phosphatidyl-D-myo-inositol 4,5-bisphosphate <=> D-myo-Inositol 1,4,5-trisphosphate. 1-Phosphatidyl-D-myo-inositol 4,5-bisphosphate + H2O <=> D-myo-Inositol 1,4,5-trisphosphate + 1,2-Diacyl-sn-glycerol (R03435, EC 3.1.4.11). Catalysed by phosphatidylinositol phospholipase C, gamma-1: 129230395, sl (129230397); phosphatidylinositol phospholipase C, delta: 129224755; phosphatidylinositol phospholipase C, beta: 129223171, 129223172, 129228133, Plc21C (129228134); phosphatidylinositol phospholipase C, epsilon: 129219127.
(4) D-myo-Inositol 1,4,5-trisphosphate <=> 1D-myo-Inositol 1,3,4,5-tetrakisphosphate. ATP + D-myo-Inositol 1,4,5-trisphosphate <=> ADP + 1D-myo-Inositol 1,3,4,5-tetrakisphosphate (R03433, EC 2.7.1.127). Catalysed by 1D-myo-inositol-triphosphate 3-kinase: 129227482, 129232519.

Glycosaminoglycan biosynthesis, linkage tetrasaccharide (module M00057, complete in this genome)
(1) [Protein]-L-serine <=> (Xyl)1 (Ser)1. UDP-D-xylose + [Protein]-L-serine <=> UDP + G00154 (R05925, EC 2.4.2.26). Catalysed by protein xylosyltransferase: oxt (129220683).
(2) (Xyl)1 (Ser)1 <=> (Gal)1 (Xyl)1 (Ser)1. UDP-D-galactose + G00154 <=> UDP + G00155 (R05926, EC 2.4.1.133). Catalysed by xylosylprotein 4-beta-galactosyltransferase: beta4GalT7 (129219874).
(3) (Gal)1 (Xyl)1 (Ser)1 <=> (Gal)2 (Xyl)1 (Ser)1. UDP-D-galactose + G00155 <=> UDP + G00156 (R05927, EC 2.4.1.134). Catalysed by galactosylxylosylprotein 3-beta-galactosyltransferase: 129229567.
(4) (Gal)2 (Xyl)1 (Ser)1 <=> (Gal)2 (GlcA)1 (Xyl)1 (Ser)1. UDP-D-glucuronate + G00156 <=> UDP + G00157 (R05928, EC 2.4.1.135). Catalysed by galactosylgalactosylxylosylprotein 3-beta-glucuronosyltransferase 3: 129217219, 129234027.

Histidine degradation, histidine => N-formiminoglutamate => glutamate (module M00045, complete in this genome)
(1) L-Histidine <=> Urocanate. L-Histidine <=> Urocanate + Ammonia (R01168, EC 4.3.1.3). Catalysed by histidine ammonia-lyase: 129220139.
(2) Urocanate <=> 4-Imidazolone-5-propanoate. 4-Imidazolone-5-propanoate <=> Urocanate + H2O (R02914, EC 4.2.1.49). Catalysed by urocanate hydratase: 129219667.
(3) 4-Imidazolone-5-propanoate <=> N-Formimino-L-glutamate. 4-Imidazolone-5-propanoate + H2O <=> N-Formimino-L-glutamate (R02288, EC 3.5.2.7). Catalysed by imidazolonepropionase: 129216828, 129217703.
(4) N-Formimino-L-glutamate <=> N-Formyl-L-glutamate. Reaction R02286.
(5) N-Formyl-L-glutamate <=> L-Glutamate. Reaction R00525.
* Alternative to steps 4-5: N-Formimino-L-glutamate <=> L-Glutamate. 5-Formiminotetrahydrofolate + L-Glutamate <=> Tetrahydrofolate + N-Formimino-L-glutamate (R02287, EC 2.1.2.5). Catalysed by glutamate formiminotransferase / formiminotetrahydrofolate cyclodeaminase: 129222489.
